One subsystem of AGORA 1.03 Streptococcus agalactiae A909, a genome-scale metabolic model of Streptococcus agalactiae A909: 13 reactions and 5 genes.

reaction | equation | compartment | EC | gene rule | PMID
3 hydroxyisobutyrate dehydrogenase | 3-hydroxy-2-methylpropanoate + NAD+ -> 2-methyl-3-oxopropanoate + H+ + NADH | cytosol | - | g.352.peg.171 | -
Isoleucine Transaminase | 2-Oxoglutarate + L-isoleucine <-> 3-methyl-2-oxopentanoate + L-glutamate(1-) | cytosol | 2.6.1.42 | 205921.3.peg.1524 | -
2-oxoisovalerate dehydrogenase (acylating; 3-methyl-2-oxopentanoate) | 3-methyl-2-oxopentanoate + CoA + NAD+ -> 2-methylbutanoyl-CoA(4-) + CO2 + NADH | cytosol | 1.2.1, 1.2.1.25 | unknown gene | -
Leucine Transaminase | 2-Oxoglutarate + L-leucine <-> 4-methyl-2-oxopentanoate + L-glutamate(1-) | cytosol | 2.6.1.42, 2.6.1.6, 2.6.1.67 | 205921.4.peg.1185 | -
2-oxoisovalerate dehydrogenase (acylating; 4-methyl-2-oxopentaoate) | 4-methyl-2-oxopentanoate + CoA + NAD+ <-> CO2 + Isovaleryl-CoA + NADH | cytosol | 1.2.1, 1.2.1.25 | unknown gene | -
Valine Transaminase | 2-Oxoglutarate + L-valine <-> 3-methyl-2-oxobutanoate + L-glutamate(1-) | cytosol | 2.6.1.42, 2.6.1.6 | 205921.3.peg.1524 | -
2-oxoisovalerate dehydrogenase (acylating; 3-methyl-2-oxobutanoate) | 3-methyl-2-oxobutanoate + CoA + NAD+ -> CO2 + isobutyryl-CoA(4-) + NADH | cytosol | 1.2.1.25 | - | -
2-Methylacetyl-CoA thiolase | 2-methylacetoacetyl-CoA(4-) + CoA -> Acetyl-CoA + Propanoyl-CoA | cytosol | 2.3.1.16, 2.3.1.9 | g.352.peg.1474 | -
(S)-2-Aceto-2-hydroxybutanoate pyruvate-lyase (carboxylating) | 2-Oxobutanoate + Hydroxy ethyl Thiamin diphosphate <-> (S)-2-Aceto-2-hydroxybutanoate + Thiamine diphosphate | cytosol | - | 205921.3.peg.1561 | -
ketol-acid reductoisomerase (2-Acetolactate) | (S)-2-Aceto-2-hydroxybutanoate + H+ + NADPH <-> (R)-2,3-Dihydroxy-3-methylpentanoate + NADP+ | cytosol | 1.1.1.86 | - | -
Dihydroxy-acid dehydratase (2,3-dihydroxy-3-methylpentanoate) | (R)-2,3-Dihydroxy-3-methylpentanoate -> 3-methyl-2-oxopentanoate + H2O | cytosol | 4.2.1.9 | - | -
pyruvatethiamin diphosphate acetaldehydetransferase | H+ + pyruvate + Thiamine diphosphate -> CO2 + Hydroxy ethyl Thiamin diphosphate | cytosol | - | 205921.3.peg.1561 | -
2-Acetolactate pyruvate-lyase (carboxylating) | (S)-2-Acetolactate + Thiamine diphosphate <-> Hydroxy ethyl Thiamin diphosphate + pyruvate | cytosol | 2.2.1.6 | 205921.3.peg.1561 | -

Genes: 205921.3.peg.1561, g.352.peg.171, 205921.3.peg.1524, 205921.4.peg.1185, g.352.peg.1474

Subsystem: Valine, leucine, and isoleucine metabolism